A KEGG organism pathway
Organism: Staphylococcus aureus subsp. aureus SA268 (CA-MRSA) (Prokaryotes > Bacteria > Bacilli > Staphylococcus)
Projected from a reference pathway through KEGG orthologs, so not all of it need apply to this organism.

Reaction sequence 1
Step 1: GTP => 2,5-Diamino-6-(5-phospho-D-ribosylamino)pyrimidin-4(3H)-one. GTP + 4 H2O <=> Formate + 2,5-Diamino-6-(5-phospho-D-ribosylamino)pyrimidin-4(3H)-one + 2 Orthophosphate (R00425, EC 3.5.4.25). Catalysed by 3,4-dihydroxy 2-butanone 4-phosphate synthase / GTP cyclohydrolase II: ribA (SA268_1716).
Step 2: 2,5-Diamino-6-(5-phospho-D-ribosylamino)pyrimidin-4(3H)-one => 5-Amino-6-(5'-phosphoribosylamino)uracil. 2,5-Diamino-6-(5-phospho-D-ribosylamino)pyrimidin-4(3H)-one + H2O <=> 5-Amino-6-(5'-phosphoribosylamino)uracil + Ammonia (R03459, EC 3.5.4.26). Catalysed by diaminohydroxyphosphoribosylaminopyrimidine deaminase / 5-amino-6-(5-phosphoribosylamino)uracil reductase: ribD (SA268_1718).
Step 3: 5-Amino-6-(5'-phosphoribosylamino)uracil => 5-Amino-6-(5'-phospho-D-ribitylamino)uracil. 5-Amino-6-(5'-phospho-D-ribitylamino)uracil + NADP+ <=> 5-Amino-6-(5'-phosphoribosylamino)uracil + NADPH + H+ (R03458, EC 1.1.1.193). Catalysed by diaminohydroxyphosphoribosylaminopyrimidine deaminase / 5-amino-6-(5-phosphoribosylamino)uracil reductase: ribD.
Step 4: 5-Amino-6-(5'-phospho-D-ribitylamino)uracil => 5-Amino-6-(1-D-ribitylamino)uracil. 5-Amino-6-(5'-phospho-D-ribitylamino)uracil + H2O <=> 5-Amino-6-(1-D-ribitylamino)uracil + Orthophosphate (R07280, EC 3.1.3.104). Catalysed by 5-amino-6-(5-phospho-D-ribitylamino)uracil phosphatase: SA268_0853.
Step 5: New starting compound: D-Ribulose 5-phosphate => L-3,4-Dihydroxybutan-2-one 4-phosphate. D-Ribulose 5-phosphate <=> L-3,4-Dihydroxybutan-2-one 4-phosphate + Formate (R07281, EC 4.1.99.12). Catalysed by 3,4-dihydroxy 2-butanone 4-phosphate synthase / GTP cyclohydrolase II: ribA.
Step 6: 5-Amino-6-(1-D-ribitylamino)uracil + L-3,4-Dihydroxybutan-2-one 4-phosphate => 6,7-Dimethyl-8-(D-ribityl)lumazine. 5-Amino-6-(1-D-ribitylamino)uracil + L-3,4-Dihydroxybutan-2-one 4-phosphate <=> 6,7-Dimethyl-8-(D-ribityl)lumazine + 2 H2O + Orthophosphate (R04457, EC 2.5.1.78). Catalysed by 6,7-dimethyl-8-ribityllumazine synthase: ribH (SA268_1715).
Step 7: 6,7-Dimethyl-8-(D-ribityl)lumazine => Riboflavin. 2 6,7-Dimethyl-8-(D-ribityl)lumazine <=> Riboflavin + 5-Amino-6-(1-D-ribitylamino)uracil (R00066, EC 2.5.1.9). Catalysed by riboflavin synthase: ribE (SA268_1717).
Step 8: Riboflavin => FMN. ATP + Riboflavin <=> ADP + FMN (R00549, EC 2.7.1.26). Catalysed by riboflavin kinase / FMN adenylyltransferase: SA268_1164.
Step 9: FMN => FAD. ATP + FMN <=> Diphosphate + FAD (R00161, EC 2.7.7.2). Catalysed by riboflavin kinase / FMN adenylyltransferase: SA268_1164.

Further reactions
- FMN => Reduced FMN. Reduced FMN + NADP+ <=> FMN + NADPH + H+ (R05706, EC 1.5.1.38). Catalysed by FMN reductase: SA268_0309; FMN reductase (NADPH): SA268_0353.
- Dimethylallyl diphosphate => Dimethylallyl phosphate. Dimethylallyl diphosphate + H2O <=> Dimethylallyl phosphate + Orthophosphate (R12896, EC 3.6.1.-). Catalysed by ADP-ribose diphosphatase: SA268_1457.
- Prenol => Dimethylallyl phosphate. Prenol + ATP <=> Dimethylallyl phosphate + ADP (R12897, EC 2.7.1.-). Catalysed by hydroxyethylthiazole kinase: thiM (SA268_2004).

Name of this pathway: Riboflavin metabolism - Staphylococcus aureus subsp. aureus SA268 (CA-MRSA)
KEGG pathway saug00740
Class: Metabolism > Metabolism of cofactors and vitamins

Modules complete in this genome
- Riboflavin biosynthesis, plants and bacteria, GTP => riboflavin/FMN/FAD (M00125)
